G62_gf (liaochen1988/Deep_learning_metabolomics_Sergei): Glycerolipid metabolism
Organism: an organism or community that the file does not name
3 reactions and 3 genes.
The model file names no subsystems; reactions are grouped by the subsystem or pathway that their identifiers have in BiGG, VMH, KEGG or MetaCyc, so a group may be only a fragment of its pathway.

1. Alcohol dehydrogenase  glycerol  NADP (ALCD19y), EC 1.1.1.2, 1.1.1.21, 1.1.1.372, 1.1.1.72
   D-Glyceraldehyde + H+ + Nicotinamide adenine dinucleotide phosphate - reduced <=> Glycerol + Nicotinamide adenine dinucleotide phosphate  (cytosol)
   Genes: FOGANPOJ_00197 or FOGANPOJ_01654
   Rhea 23592, 23593; KEGG R01041; MetaNetX MNXR95711

2. Dihydroxyacetone kinase (DHAK), EC 2.7.1.29
   ATP + Dihydroxyacetone => ADP + Dihydroxyacetone phosphate + H+  (cytosol)
   Genes: FOGANPOJ_00377
   Rhea 15773, 15774; KEGG R01011; MetaNetX MNXR97361

3. D-Glyceraldehyde dehydrogenase (GLYALDDr), EC 1.2.1.3
   D-Glyceraldehyde + H2O + Nicotinamide adenine dinucleotide => (R)-Glycerate + 2 H+ + Nicotinamide adenine dinucleotide - reduced  (cytosol)
   Rhea 30783, 30784; KEGG R01752; MetaNetX MNXR100310